One subsystem of 717960.3 (emmamglass/Bacterial_Pathogens_GENRE_Database), a genome-scale metabolic model of Faecalitalea cylindroides T2-87: 14 reactions and 25 genes.
The model file names no subsystems; reactions are grouped by the subsystem or pathway that their identifiers have in BiGG, VMH, KEGG or MetaCyc, so a group may be only a fragment of its pathway.
The model names genes by KEGG entries, such as avc:NCTC10951_01568. These are probably homologs, not this organism's own genes.

- H2O + NAD + L-Alanine <=> Pyruvate + NADH + NH3 + H+ in the cytosol. L-Alanine:NAD+ oxidoreductase (deaminating) (EC 1.4.1.1), encoded by avc:NCTC10951_01568.
- 2-Oxosuccinamate + H2O <=> NH3 + Oxaloacetate in the cytosol. 2-Oxosuccinamate amidohydrolase (EC 3.5.1.-, 3.5.1.3), encoded by euc:EC1_16460.
- L-Aspartate + 2-Oxoglutarate <=> Oxaloacetate + L-Glutamate in the cytosol. 2-oxoglutarate-glutamate aminotransferase (EC 2.6.1.1), encoded by agl:PYTT_2265 or tte:TTE1368.
- NADP + 2 L-Glutamate <=> NADPH + 2-Oxoglutarate + L-Glutamine + H+ in the cytosol. GOGAT (EC 1.4.1.13), encoded by abat:CFX1CAM_1628 or euc:EC1_12740 or euc:EC1_02130 or euc:EC1_12750 or dori:FH5T_11755 or aarg:Aargi30884_05840.
- H2O + NADP + L-Glutamate <=> NADPH + NH3 + 2-Oxoglutarate + H+ in the cytosol. Glutamate Dehydrogenase 2 (EC 1.4.1.3, 1.4.1.4), encoded by abat:CFX1CAM_1628 or euc:EC1_12740 or euc:EC1_02850 or euc:EC1_02130 or euc:EC1_12750 or dori:FH5T_11755 or aarg:Aargi30884_05840.
- 2-Oxoglutaramate + H2O <=> NH3 + 2-Oxoglutarate in the cytosol. 2-Oxoglutaramate amidohydrolase (EC 3.5.1.-, 3.5.1.111, 3.5.1.3), encoded by euc:EC1_16460.
- H2O + L-Glutamine => NH3 + L-Glutamate in the cytosol. GLUN (EC 3.5.1.2, 3.5.1.38, 6.3.5.4), encoded by euc:EC1_01150 or cia:BEN51_06965 or fro:AALO17_01600 or euc:EC1_12630.
- ATP + NH3 + L-Glutamate => ADP + Phosphate + L-Glutamine + H+ in the cytosol. Glutamate-Ammonia Ligase (EC 6.3.1.2), encoded by euc:EC1_02230 or euc:EC1_12670 or fro:AALO17_12980.
- L-Glutamine + D-fructose-6-phosphate <=> D-Glucosamine phosphate + L-Glutamate in the cytosol. Glucosamine--Fructose-6-Phosphate Aminotransferase (Isomerizing) (EC 2.6.1.16), encoded by fro:AALO17_27680.
- H2O + ATP + L-Aspartate + L-Glutamine => PPi + AMP + L-Glutamate + 2 H+ + L-Asparagine in the cytosol. AS (EC 6.3.5.4), encoded by euc:EC1_12710.
- H2O + L-Asparagine => NH3 + L-Aspartate in the cytosol. ASNN (EC 3.5.1.1, 3.5.1.38), encoded by ftn:FTN_0588 or euc:EC1_07950.
- ATP + NH3 + L-Aspartate => L-Asparagine + PPi + AMP + 2 H+ in the cytosol. L-Aspartate:ammonia ligase (AMP-forming) (EC 6.3.1.1, 6.3.5.4), encoded by euc:EC1_16070.
- H2O + O2 + L-Aspartate => NH3 + H2O2 + Oxaloacetate in the cytosol. L-ASPARTATE-OXIDASE-RXN (EC 1.4.3.16, 1.4.3.2), encoded by euc:EC1_17560.
- L-Argininosuccinate <=> Fumarate + L-Arginine in the cytosol. 2-(Nomega-L-arginino)succinate arginine-lyase (fumarate-forming) (EC 4.3.2.1), encoded by rsq:Rsph17025_3642.

Subsystem: Alanine, aspartate and glutamate metabolism